1258.0 (lanl/friendlyNets): Glycerophospholipid metabolism
Organism: Peptoniphilus asaccharolyticus
5 reactions and 3 genes.
The model file names no subsystems; reactions are grouped by the subsystem or pathway that their identifiers have in BiGG, VMH, KEGG or MetaCyc, so a group may be only a fragment of its pathway.

reaction | equation | compartment | EC | gene rule | PMID
sn-Glycero-3-phosphocholine glycerophosphohydrolase | Glycerophosphocholine + H2O -> Choline + H+ + Glycerol-3-phosphate | cytosol | 3.1.4.2, 3.1.4.46 | MBL7575970.1 | -
sn-Glycerol-3-phosphate:NADP+ 2-oxidoreductase | NADP + Glycerol-3-phosphate <-> Glycerone-phosphate + NADPH + H+ | cytosol | 1.1.1.94 | MBL7575065.1 or MBL7575040.1 | -
sn-Glycerol-3-phosphate:NAD+ 2-oxidoreductase | NAD + Glycerol-3-phosphate <-> NADH + H+ + Glycerone-phosphate | cytosol | 1.1.1.8, 1.1.1.94 | MBL7575065.1 or MBL7575040.1 | -
CTP:sn-glycerol-3-phosphate cytidylyltransferase | CTP + Glycerol-3-phosphate -> PPi + CDPglycerol | cytosol | 2.7.7.39 | - | -
sn-Glycero-3-phosphoethanolamine glycerophosphohydrolase | H2O + Glycerophosphoethanolamine -> Aminoethanol + H+ + Glycerol-3-phosphate | cytosol | 3.1.4.2, 3.1.4.46 | MBL7575970.1 | -

Genes: MBL7575065.1, MBL7575040.1, MBL7575970.1